One subsystem of Listeria_monocytogenes_J0161_FSL_R2_499 (opencobra/cobratoolbox), a genome-scale metabolic model of Listeria monocytogenes J0161: 4 reactions and 8 genes.

1. L-arabinitol:NADP oxidoreductase
   L-arabinitol + Nicotinamide adenine dinucleotide phosphate <-> L-arabinose + proton + Nicotinamide adenine dinucleotide phosphate - reduced  (cytosol)
   Genes: 393130.11.peg.875

2. Lacaldehyde reductase (R-propane-1,2-diol forming), NADPH
   proton + (R)-lactaldehyde + Nicotinamide adenine dinucleotide phosphate - reduced <-> (R)-propane-1,2-diol + Nicotinamide adenine dinucleotide phosphate  (cytosol)
   Genes: 393130.11.peg.1207

3. L-ribulose-5-phosphate 3-epimerase
   L-Ribulose 5-phosphate <-> L-Xylulose 5-phosphate  (cytosol)
   Genes: 393130.11.peg.1865 or 393130.11.peg.2791 or 393130.11.peg.2789 or 393130.11.peg.541 or 393130.11.peg.535

4. Rhamnulokinase
   ATP + L-xylulose <-> ADP + proton + L-Xylulose 1-phosphate  (cytosol)
   Genes: 393130.11.peg.2979

Subsystem: Pentose and glucuronate interconversions